AGORA2 Pseudomonas aeruginosa PADK2 CF510: Exchange/demand reaction
Organism: Pseudomonas aeruginosa PADK2 CF510
183 reactions and 119 genes.
Reactions are grouped by the subsystem they have in other AGORA2 strains.

1. Demand for ATP, Cytosolic
   ATP + H2O → ADP + H+ + phosphate  (cytoplasm)
   MetaNetX MNXR892

2. DNA replication
   → DNA replication  (cytoplasm)
   Genes: (CF510_RS44945 or WP_031755155.1 or CF510_RS58055) and CF510_RS34845 and CF510_RS53780 and CF510_RS35270 and (CF510_RS0133110 or WP_003109151.1) and unknown genes and (CF510_RS62375 or WP_003097268.1) and CF510_RS35255 and (CF510_RS45985 or CF510_RS51480) and (CF510_RS58970 or CF510_RS44940 or WP_003114685.1 or WP_003117042.1 or WP_003098976.1) and unknown gene and CF510_RS60170 and CF510_RS53765 and (WP_003117954.1 or CF510_RS55945) and unknown gene and CF510_RS49625 and CF510_RS38670 and CF510_RS62365 and CF510_RS57805 and unknown gene and CF510_RS38665 and (WP_003116419.1 or CF510_RS38820)

3. Protein biosynthesis
   → Protein biosynthesis  (cytoplasm)
   Genes: CF510_RS58885 and (CF510_RS34850 or CF510_RS49810) and CF510_RS58845 and CF510_RS58835 and CF510_RS55955 and CF510_RS41265 and CF510_RS33900 and CF510_RS58855 and CF510_RS58880 and CF510_RS60905 and CF510_RS36450 and CF510_RS41260 and CF510_RS58860 and CF510_RS52450 and CF510_RS58830 and CF510_RS35440 and (CF510_RS58920 or CF510_RS49815) and CF510_RS42205 and CF510_RS58930 and CF510_RS36200 and CF510_RS58935 and CF510_RS56370 and CF510_RS58850 and CF510_RS58840 and CF510_RS36875 and CF510_RS58945 and CF510_RS58870 and CF510_RS62395 and CF510_RS58810 and CF510_RS62360 and CF510_RS36445 and unknown gene and (CF510_RS62440 or WP_003118478.1) and CF510_RS49120 and CF510_RS46130 and unknown gene and CF510_RS45315 and CF510_RS58875 and CF510_RS36840 and CF510_RS50320 and CF510_RS45640 and CF510_RS58905 and CF510_RS56375 and CF510_RS36855 and CF510_RS35430 and CF510_RS41245 and CF510_RS38965 and CF510_RS56365 and CF510_RS36440 and CF510_RS35425 and CF510_RS58910 and unknown gene and CF510_RS62390 and CF510_RS41270 and CF510_RS49545 and CF510_RS58895 and CF510_RS36230 and CF510_RS58865 and CF510_RS61065 and CF510_RS41255 and CF510_RS58820 and (CF510_RS59425 or CF510_RS56290) and CF510_RS49335 and CF510_RS58925 and CF510_RS57850 and CF510_RS60180 and CF510_RS58890 and CF510_RS46125 and CF510_RS36195 and unknown gene and CF510_RS58900 and CF510_RS36880 and CF510_RS58825 and CF510_RS49105 and CF510_RS58815 and CF510_RS49635 and CF510_RS34840

4. RNA transcription
   → RNA transcription  (cytoplasm)
   Genes: unknown gene and CF510_RS39945 and (CF510_RS55940 or WP_003085035.1) and CF510_RS58940 and (CF510_RS62355 or WP_003100251.1) and (WP_003095192.1 or CF510_RS33920) and CF510_RS50450 and unknown gene and CF510_RS55980 and CF510_RS56380 and unknown gene and CF510_RS46720 and CF510_RS49115

Boundary reactions, cytoplasm, leaves the system: 4-Hydroxy-benzyl alcohol; 5-deoxyribose; 5-Methylthio-D-ribose; S-Adenosyl-4-methylthio-2-oxobutanoate; Sodium; Biotin; 5-Deoxyadenosine; [ThiS protein].

Boundary reactions, extracellular, both ways: 1,5-Diaminopentane; 2-Hydroxyphenylacetate; (3,4-dihydroxyphenyl)acetate; 3-Hydroxyphenylacetate; 4-Aminobutanoate; 4-hydroxyphenylacetate; 5-Fluorouracil; chenodeoxycholate; Malonate; L-cysteate(1-); Acetate; Acetoacetate; Acetaldehyde; N-acetyl-D-glucosamine; Adenine; Adenosylcobalamin; 2-Oxoglutarate; L-alanine; L-alanyl-L-aspartate; L-alanyl-L-glutamine; L-alanyl-L-glutamate; L-alanylglycine; L-alanyl-L-histidine; L-alanyl-L-leucine; L-alanyl-L-threonine; Arbutin; L-arginine; L-asparagine; L-aspartate; (R)-3-hydroxybutyrate; N(alpha)-Benzyloxycarbonyl-L-leucine; R R 2 3 Butanediol; Butyrate; butanesulfonate; benzoate; Benzamide; calcium(2+); Cob(I)alamin; Cob(II)alamin; Cadmium; L-cysteinylglycine; Choline; Cholate; Citrate; Chloride; Carbon dioxide; Co2+; cytosine; Cu2+; deoxycholic acid; glycochenodeoxycholate; 5,6-Dihydro-5-fluorouracil; 1,4-Dihydroxy-2-naphthoyl-CoA; 2-deoxy-D-ribose; Ethanolamine; ethanesulfonate; Ethanol; formaldehyde; 5-Fluorocytosine; Fe2+; Fe3+; D-Fructose; Fumarate; galactitol; D-Glucosamine; glycocholate; D-glucose; D-gluconate; L-glutamate; Glycine; Glycyl-L-asparagine; Glycyl-L-aspartate; glycine betaine; Glycerol; Glycerol 3-phosphate; Gly-Cys; Glycyl-L-glutamine; Glycyl-L-glutamate; Glycylleucine; Glycyl-L-methionine; Glycylphenylalanine; Glycylproline; Glycyl-L-tyrosine; proton; Water; Hexadecanoate (n-C16:0); hexanesulfonate; Hg2+; L-histidine; Hypoxanthine; L-isoleucine; Isethionic acid; Isobutyrate, 2-Methylpropanoate; Isovalerate, 3-Methylbutanoate; potassium; D-lactate; L-lactate; L-leucine; L-lysine; L-malate; Maltose; D-Mannose; methanol; D-Methionine; L-methionine; L-methionyl-L-alanine; L-methionine-R-sulfoxide; L-Methionine Sulfoxide; magnesium; Mn2+; D-Mannitol; 3-(n-Morpholino)Propanesulfonic Acid; Menaquinone 8; methanesulfonate; Nitrogen; Nitrous oxide; Sodium; Nicotinate; Ammonium; NMN; Nitric oxide; Nitrite; Nitrate; O2; octadecanoate (n-C18:0); Ornithine; oxalate(2-); Lead; L-phenylalanine; Protoheme; hydrogenphosphate; Pimelate; (R)-Pantothenate; Propionate; Diphosphate; L-proline; Putrescine; Pyruvate; R406; R788 (Fostamatinib); D-ribose; Salicin; D-glucitol; L-serine; sulfate; Spermidine; Succinate; Sucrose; sulfoacetate; Taurine.

Boundary reactions, extracellular, both ways: taurocholate; taurochenodeoxycholate; Taurodeoxycholic acid; Thiamin; Toluene; trimethylamine; Trimethylamine N-oxide; Trehalose; L-tryptophan; thiosulfate(2-); tetradecanoate (n-C14:0); L-tyrosine; uracil; Urea; L-valine; Xanthine; Zinc.

Boundary reactions, cytoplasm, both ways: Produced biomass; Peptidoglycan polymer (n-1 subunits); Sulfur; Thiocarboxy-[ThiS protein].

Genes: CF510_RS44945, WP_031755155.1, CF510_RS58055, CF510_RS34845, CF510_RS53780, CF510_RS35270, CF510_RS0133110, WP_003109151.1, CF510_RS62375, WP_003097268.1, CF510_RS35255, CF510_RS45985, CF510_RS51480, CF510_RS58970, CF510_RS44940, WP_003114685.1, WP_003117042.1, WP_003098976.1, CF510_RS60170, CF510_RS53765, WP_003117954.1, CF510_RS55945, CF510_RS49625, CF510_RS38670, CF510_RS62365, CF510_RS57805, CF510_RS38665, WP_003116419.1, CF510_RS38820, CF510_RS58885, CF510_RS34850, CF510_RS49810, CF510_RS58845, CF510_RS58835, CF510_RS55955, CF510_RS41265, CF510_RS33900, CF510_RS58855, CF510_RS58880, CF510_RS60905, CF510_RS36450, CF510_RS41260, CF510_RS58860, CF510_RS52450, CF510_RS58830, CF510_RS35440, CF510_RS58920, CF510_RS49815, CF510_RS42205, CF510_RS58930, CF510_RS36200, CF510_RS58935, CF510_RS56370, CF510_RS58850, CF510_RS58840, CF510_RS36875, CF510_RS58945, CF510_RS58870, CF510_RS62395, CF510_RS58810, CF510_RS62360, CF510_RS36445, CF510_RS62440, WP_003118478.1, CF510_RS49120, CF510_RS46130, CF510_RS45315, CF510_RS58875, CF510_RS36840, CF510_RS50320, CF510_RS45640, CF510_RS58905, CF510_RS56375, CF510_RS36855, CF510_RS35430, CF510_RS41245, CF510_RS38965, CF510_RS56365, CF510_RS36440, CF510_RS35425, CF510_RS58910, CF510_RS62390, CF510_RS41270, CF510_RS49545, CF510_RS58895, CF510_RS36230, CF510_RS58865, CF510_RS61065, CF510_RS41255, CF510_RS58820, CF510_RS59425, CF510_RS56290, CF510_RS49335, CF510_RS58925, CF510_RS57850, CF510_RS60180, CF510_RS58890, CF510_RS46125, CF510_RS36195, CF510_RS58900, CF510_RS36880, CF510_RS58825, CF510_RS49105, CF510_RS58815, CF510_RS49635, CF510_RS34840, CF510_RS39945, CF510_RS55940, WP_003085035.1, CF510_RS58940, CF510_RS62355, WP_003100251.1, WP_003095192.1, CF510_RS33920, CF510_RS50450, CF510_RS55980, CF510_RS56380, CF510_RS46720, CF510_RS49115